One subsystem of bin39_SPAdes_re-assembly_contigs.fa_assembly.RAST.mdl (vicru93/Community-scale-metabolic-modelling-in-AD), a genome-scale metabolic model of an organism or community that the file does not name: 15 reactions.
The model file names no subsystems; reactions are grouped by the subsystem or pathway that their identifiers have in BiGG, VMH, KEGG or MetaCyc, so a group may be only a fragment of its pathway.

1. 5-aminolevulinate hydro-lyase (adding 5-aminolevulinate and cyclizing; porphobilinogen-forming), EC 4.2.1.24
   2 5-Aminolevulinate -> 2 H2O + H+ + Porphobilinogen  (cytosol)

2. porphobilinogen:(4-[2-carboxyethyl]-3-[carboxymethyl]pyrrol-2-yl)methyltransferase (hydrolysing), EC 2.5.1.61, 4.3.1.8
   4 Porphobilinogen + H2O -> Hydroxymethylbilane + 4 NH3  (cytosol)

3. Hydroxymethylbilane hydro-lyase(cyclizing), EC 4.2.1.75
   Hydroxymethylbilane -> UroporphyrinogenIII + H2O  (cytosol)

4. S-Adenosyl-L-methionine:uroporphyrin-III C-methyltransferase, EC 2.1.1.107
   2 S-Adenosyl-L-methionine + UroporphyrinogenIII -> 2 S-Adenosyl-homocysteine + H+ + Precorrin 2  (cytosol)

5. S-Adenosyl-L-methionine:uroporphyrin-III C-methyltransferase, EC 1.3.1.76
   Precorrin 2 + NAD -> Sirohydrochlorin + NADH + 2 H+  (cytosol)

6. S-Adenosyl-L-methionine:uroporphyrin-III C-methyltransferase, EC 4.99.1.4
   Sirohydrochlorin + Fe2+ -> 2 H+ + Siroheme  (cytosol)

7. Uroporphyrinogen-III carboxy-lyase, EC 4.1.1.37
   4 H+ + UroporphyrinogenIII -> 4 CO2 + CoproporphyrinogenIII  (cytosol)

8. coproporphyrinogen-III:S-adenosyl-L-methionine oxidoreductase(decarboxylating), EC 1.3.98.3, 1.3.99.22
   CoproporphyrinogenIII + 2 S-Adenosyl-L-methionine -> 2 CO2 + 2 L-Methionine + ProtoporphyrinogenIX + 2 5'-Deoxyadenosine  (cytosol)

9. ATP:cobinamide Cobeta-adenosyltransferase, EC 2.5.1.17
   ATP + H+ + Cobinamide -> Triphosphate + Adenosyl cobinamide  (cytosol)

10. Adenosyl cobinamide kinase, EC 2.7.1.156
   Adenosyl cobinamide + ATP -> Adenosyl cobinamide phosphate + ADP + H+  (cytosol)

11. Adenosyl cobinamide phosphate guanyltransferase, EC 2.7.7.62
   GTP + Adenosyl cobinamide phosphate -> Adenosylcobinamide-GDP + PPi + H+  (cytosol)

12. Adenosylcobalamin 5'-phosphate synthase, EC 2.7.8.26
   alpha-Ribazole + Adenosylcobinamide-GDP -> H+ + GMP + Calomide  (cytosol)

13. Nicotinate-nucleotide:dimethylbenzimidazole phospho-D-ribosyltransferase, EC 2.4.2.21
   Nicotinate ribonucleotide + Dimethylbenzimidazole -> H+ + Niacin + alpha-Ribazole 5'-phosphate  (cytosol)

14. alpha-ribazole 5-phosphate phosphatase, EC 3.1.3.73
   alpha-Ribazole 5'-phosphate + H2O -> alpha-Ribazole + Phosphate  (cytosol)

15. protoheme ferro-lyase (protoporphyrin-forming), EC 4.99.1.1
   Protoporphyrin + Fe2+ -> Heme + 2 H+  (cytosol)

Subsystem: Porphyrin and chlorophyll metabolism